Cardiolipin Biosynthesis CL(22:6(4Z,7Z,10Z,13Z,16Z,19Z)/20:3(11Z,14Z,17Z)/16:1(9Z)/18:0) (SMP0249576)

Organism: Homo sapiens
Category: Metabolite Pathway / Metabolic

Description
Cardiolipin (CL) is an important component of the inner mitochondrial membrane where it constitutes about 20% of the total lipid composition. It is essential for the optimal function of numerous enzymes that are involved in mitochondrial energy metabolism (Wikipedia). Cardiolipin biosynthesis occurs mainly in the mitochondria, but there also exists an alternative synthesis route for CDP-diacylglycerol that takes place in the endoplasmic reticulum. This second route may supplement this pathway. All membrane-localized enzymes are coloured dark green in the image. First, dihydroxyacetone phosphate (or glycerone phosphate) from glycolysis is used by the cytosolic enzyme glycerol-3-phosphate dehydrogenase [NAD(+)] to synthesize sn-glycerol 3-phosphate. Second, the mitochondrial outer membrane enzyme glycerol-3-phosphate acyltransferase esterifies an acyl-group to the sn-1 position of sn-glycerol 3-phosphate to form 1-acyl-sn-glycerol 3-phosphate (lysophosphatidic acid or LPA). Third, the enzyme 1-acyl-sn-glycerol-3-phosphate acyltransferase converts LPA into phosphatidic acid (PA or 1,2-diacyl-sn-glycerol 3-phosphate) by esterifying an acyl-group to the sn-2 position of the glycerol backbone. PA is then transferred to the inner mitochondrial membrane to continue cardiolipin synthesis. Fourth, magnesium-dependent phosphatidate cytidylyltransferase catalyzes the conversion of PA into CDP-diacylglycerol. Fifth, CDP-diacylglycerol--glycerol-3-phosphate 3-phosphatidyltransferase synthesizes phosphatidylglycerophosphate (PGP). Sixth, phosphatidylglycerophosphatase and protein-tyrosine phosphatase dephosphorylates PGP to form phosphatidylglycerol (PG). Last, cardiolipin synthase catalyzes the synthesis of cardiolipin by transferring a phosphatidyl group from a second CDP-diacylglycerol to PG. It requires a divalent metal cation cofactor.

Reactions among these elements
1. Dihydroxyacetone phosphate + NADH => Glycerol 3-phosphate + NAD; catalysed by Glycerol-3-phosphate dehydrogenase [NAD(+)], cytoplasmic (GPD1)
2. Docosahexaenoyl-CoA + Glycerol 3-phosphate => Coenzyme A + LysoPA(22:6(4Z,7Z,10Z,13Z,16Z,19Z)/0:0); catalysed by Glycerol-3-phosphate acyltransferase (GPAM)

Proteins
Glycerol-3-phosphate dehydrogenase [NAD(+)], cytoplasmic (GPD1, P21695); 1-Acyl-sn-glycerol-3-phosphate acyltransferase epsilon (AGPAT5, Q9NUQ2); Phosphatidate cytidylyltransferase 2 (CDS2, O95674); CDP-diacylglycerol--glycerol-3-phosphate 3-phosphatidyltransferase, mitochondrial (PGS1, Q32NB8); Phosphatidylglycerophosphatase and protein-tyrosine phosphatase 1 (PTPMT1, Q8WUK0); Cardiolipin synthase (CRLS1, Q9UJA2); Glycerol-3-phosphate acyltransferase

Genes in the diagram
GPAM

Metabolites
CDP-DG(16:1(9Z)/18:0); Coenzyme A; Cytidine monophosphate; Cytidine triphosphate; Dihydroxyacetone phosphate; Docosahexaenoyl-CoA; Eicosatrienoyl-CoA; Glycerol 3-phosphate; Hydrogen Ion; LysoPA(22:6(4Z,7Z,10Z,13Z,16Z,19Z)/0:0); NAD; NADH; PG(16:0/16:0); Phosphate; Pyrophosphate; Water

References
PMID 16678169, PMID 21173190, PMID 22409430, PMID 18238778, PMID 24549054, PMID 7772607, PMID 14702039, PMID 17974005